A KEGG organism pathway
Organism: Paenibacillus mucilaginosus K02 (Prokaryotes > Bacteria > Bacilli > Paenibacillus)
Derived from the reference map by orthology, which does not show that the pathway is active here.

Reaction sequence 1 (genes listed for only part of it)
1) Chorismate => 3-[(1-Carboxyvinyl)oxy]benzoate. Reaction R10666. No gene is listed for this step.
2) 3-[(1-Carboxyvinyl)oxy]benzoate => 6-Amino-6-deoxyfutalosine. S-Adenosyl-L-methionine + 3-[(1-Carboxyvinyl)oxy]benzoate + H2O <=> 6-Amino-6-deoxyfutalosine + L-Methionine + HCO3- (R10667, EC 2.5.1.120). Catalysed by aminodeoxyfutalosine synthase: B2K_05750.
3) 6-Amino-6-deoxyfutalosine => Futalosine. Reaction R10695. No gene is listed for this step.
4) Futalosine => Dehypoxanthine futalosine. Futalosine + H2O <=> Dehypoxanthine futalosine + Hypoxanthine (R08587, EC 3.2.2.26). Catalysed by futalosine hydrolase: B2K_40540.
5) Dehypoxanthine futalosine => Cyclic dehypoxanthine futalosine. Dehypoxanthine futalosine + S-Adenosyl-L-methionine <=> Cyclic dehypoxanthine futalosine + 5'-Deoxyadenosine + L-Methionine (R08588, EC 1.21.98.1). Catalysed by cyclic dehypoxanthinyl futalosine synthase: B2K_32285.
6) Cyclic dehypoxanthine futalosine => 1,4-Dihydroxy-6-naphthoate. Cyclic dehypoxanthine futalosine <=> 1,4-Dihydroxy-6-naphthoate + Glycerone (R08589, EC 4.1.99.29). Catalysed by 5,8-dihydroxy-2-naphthoate synthase: B2K_37265.

Further reactions
* 4-Hydroxybenzoate + all-trans-Polyprenyl diphosphate => 4-Hydroxy-3-polyprenylbenzoate. all-trans-Polyprenyl diphosphate + 4-Hydroxybenzoate <=> 4-Hydroxy-3-polyprenylbenzoate + Diphosphate (R05000, EC 2.5.1.39). Catalysed by 4-hydroxybenzoate polyprenyltransferase: B2K_15335.
* 2-Methoxy-6-all-trans-polyprenyl-1,4-benzoquinol => 5-Methoxy-2-methyl-3-(all-trans-polyprenyl)benzene-1,4-diol. S-Adenosyl-L-methionine + 2-Methoxy-6-all-trans-polyprenyl-1,4-benzoquinol <=> S-Adenosyl-L-homocysteine + 5-Methoxy-2-methyl-3-(all-trans-polyprenyl)benzene-1,4-diol (R09737, EC 2.1.1.201). Catalysed by demethylmenaquinone methyltransferase / 2-methoxy-6-polyprenyl-1,4-benzoquinol methylase: B2K_15330.
* Demethylmenaquinol => Menaquinol. Demethylmenaquinol + S-Adenosyl-L-methionine <=> Menaquinol + S-Adenosyl-L-homocysteine (R09736, EC 2.1.1.163). Catalysed by demethylmenaquinone methyltransferase / 2-methoxy-6-polyprenyl-1,4-benzoquinol methylase: B2K_15330.
* 4-Hydroxy-3-polyprenylbenzoate => 2-Polyprenylphenol. 2-Polyprenylphenol + CO2 <=> 4-Hydroxy-3-polyprenylbenzoate (R04985, EC 4.1.1.98). Catalysed by 4-hydroxy-3-polyprenylbenzoate decarboxylase: B2K_23285; flavin prenyltransferase: B2K_15340.
* Phylloquinone => Phylloquinol. Phylloquinone + NADH + H+ <=> Phylloquinol + NAD+ (R03816, EC 1.6.5.2). Catalysed by NAD(P)H dehydrogenase (quinone): B2K_19710, B2K_22075, B2K_12125; NAD(P)H dehydrogenase (quinone): B2K_17860; NAD(P)H dehydrogenase (quinone): B2K_18060, B2K_18525.
* Menaquinone => Menaquinol. Menaquinone + H+ + NADH <=> Menaquinol + NAD+ (R02964, EC 1.6.5.2). Catalysed by NAD(P)H dehydrogenase (quinone): B2K_19710, B2K_22075, B2K_12125; NAD(P)H dehydrogenase (quinone): B2K_17860; NAD(P)H dehydrogenase (quinone): B2K_18060, B2K_18525.
* 2-Polyprenyl-6-methoxy-1,4-benzoquinone + S-Adenosyl-L-methionine <=> 2-Polyprenyl-3-methyl-6-methoxy-1,4-benzoquinone + S-Adenosyl-L-homocysteine (R08774). Catalysed by demethylmenaquinone methyltransferase / 2-methoxy-6-polyprenyl-1,4-benzoquinol methylase: B2K_15330.

Compounds on the reference map, across all species
L-Tyrosine; 4-Hydroxybenzoate; p-Coumaroyl-CoA; Chorismate; Geranyl diphosphate; Ubiquinone; Homogentisate; 4-Coumarate; Menaquinone; Isochorismate; 3-(4-Hydroxyphenyl)pyruvate; all-trans-Hexaprenyl diphosphate; Ubiquinone-9; Phylloquinone; alpha-Tocopherol; gamma-Tocopherol; 2-Succinylbenzoate; 4-Hydroxybenzoyl-CoA; 2-Succinylbenzoyl-CoA; Phylloquinol; 1,4-Dihydroxy-2-naphthoate; 3-(4-Hydroxyphenyl)lactate; 3-Nonaprenyl-4-hydroxybenzoate; 4-(beta-D-Glucosyloxy)benzoate; all-trans-Nonaprenyl diphosphate; all-trans-Octaprenyl diphosphate; 3-Hexaprenyl-4,5-dihydroxybenzoate; 3-Hexaprenyl-4-hydroxy-5-methoxybenzoate; Phytyl diphosphate; 2-Hexaprenyl-6-methoxyphenol; 2-Hexaprenyl-6-methoxy-1,4-benzoquinone; 2-Hexaprenyl-3-methyl-6-methoxy-1,4-benzoquinone; 2-Hexaprenyl-3-methyl-5-hydroxy-6-methoxy-1,4-benzoquinone; 2-Polyprenylphenol; 3-Octaprenyl-4-hydroxybenzoate; 2-Octaprenylphenol; 2-Octaprenyl-6-hydroxyphenol; 2-Octaprenyl-6-methoxyphenol; 2-Octaprenyl-6-methoxy-1,4-benzoquinone; 2-Octaprenyl-3-methyl-6-methoxy-1,4-benzoquinone; 2-Octaprenyl-3-methyl-5-hydroxy-6-methoxy-1,4-benzoquinone; (1R,6R)-6-Hydroxy-2-succinylcyclohexa-2,4-diene-1-carboxylate; 2-Demethylmenaquinone; Menaquinol; all-trans-Polyprenyl diphosphate; 4-Hydroxy-3-polyprenylbenzoate; Vitamin K1 epoxide; Spirodilactone; Plastoquinone-9; Geranylhydroquinone; 2-Phytyl-1,4-naphthoquinone; 3-Hexaprenyl-4-hydroxybenzoate; delta-Tocopherol; beta-Tocopherol; 1,4-Dihydroxy-2-naphthoyl-CoA; 2-Methyl-6-phytylquinol; 2,3-Dimethyl-5-phytylquinol; 2-Succinyl-5-enolpyruvyl-6-hydroxy-3-cyclohexene-1-carboxylate; Futalosine; Dehypoxanthine futalosine; Cyclic dehypoxanthine futalosine; 1,4-Dihydroxy-6-naphthoate; Shikonin; all-trans-Decaprenyl diphosphate; 2-Polyprenyl-6-hydroxyphenol; 2-Polyprenyl-6-methoxyphenol; 3,4-Dihydroxy-5-polyprenylbenzoate; 3-Methoxy-4-hydroxy-5-polyprenylbenzoate; 2-Polyprenyl-6-methoxy-1,4-benzoquinone; 2-Polyprenyl-3-methyl-6-methoxy-1,4-benzoquinone; 2-Polyprenyl-3-methyl-5-hydroxy-6-methoxy-1,4-benzoquinone; Ubiquinone-6; Ubiquinone-8; 2-Methyl-6-solanyl-1,4-benzoquinol; Geranyl-hydroxybenzoate; 3''-Hydroxy-geranylhydroquinone; Deoxyshikonin; Dihydroechinofuran; Dihydroshikonofuran; 2,3-Epoxymenaquinone

Name of this pathway: Ubiquinone and other terpenoid-quinone biosynthesis - Paenibacillus mucilaginosus K02
KEGG pathway pmw00130
Class: Metabolism > Metabolism of cofactors and vitamins

Ubiquinone (UQ), also called coenzyme Q, and plastoquinone (PQ) are electron carriers in oxidative phosphorylation and photosynthesis, respectively. The quinoid nucleus of ubiquinone is derived from the shikimate pathway; 4-hydroxybenzoate is directly formed from chorismate in bacteria, while it can be formed from either chorismate or tyrosine in yeast. The following biosynthesis of terpenoid moiety involves reactions of prenylation, decarboxylation, and three hydroxylations alternating with three methylations. The order of these reactions are somewhat different between bacteria and yeast. Phylloquinone (vitamin K1), menaquinone (vitamin K2), and tocopherol (vitamin E) are fat-soluble vitamins. Phylloquinone is a compound present in all photosynthetic plants serving as a cofactor for photosystem I-mediated electron transport. Menaquinone is an obligatory component of the electron-transfer pathway in bacteria.
